Aflatoxin biosynthesis in Geobacter lovleyi (strain ATCC BAA-1151 / DSM 17278 / SZ)
Subsystem of Path2Models BMID000000140747, a genome-scale metabolic model of Geobacter lovleyi (strain ATCC BAA-1151 / DSM 17278 / SZ). It holds 1 reaction and 4 genes.
The model assigns no subsystems; reactions are grouped by the KEGG pathway of their KEGG reaction, so a group may be only a fragment of its pathway. Arrows are two-way because the pipeline did not curate directions.

- H(+) + malonyl-CoA(5-) + ADP + phosphate ⇌ acetyl-CoA(4-) + ATP + bicarbonate in the intracellular. Acetyl-CoA:carbon-dioxide ligase (ADP-forming) (EC 6.4.1.2), encoded by Glov_1237 or Glov_1597 or Glov_1598 or Glov_2724.

Genes: Glov_1237, Glov_1597, Glov_1598, Glov_2724